GCA_000024265.1 (dienerlab/2026_strain_course): PWY-8425
Organism: an organism or community that the file does not name
13 reactions and 3 genes.

- (S)-3-Hydroxybutyryl-CoA <=> H2O + Crotonyl-CoA in the cytosol. (S)-3-Hydroxybutanoyl-CoA hydro-lyase (EC 4.2.1.55), encoded by CP001726_1_3094. KEGG R03026; MetaNetX MNXR97883.
- (R)-3-Hydroxybutanoyl-CoA <=> H2O + Crotonyl-CoA in the cytosol. (3R)-3-Hydroxybutanoyl-CoA hydro-lyase (EC 4.2.1.55), encoded by CP001726_1_3094. KEGG R03027; MetaNetX MNXR107898.
- H2O + H+ + Crotonyl-CoA <=> 3-Hydroxybutanoyl-CoA in the cytosol. rxn03874 (EC 4.2.1.55), encoded by CP001726_1_3094. KEGG R05595; MetaNetX MNXR109706.
- H2O + H+ + Crotonyl-CoA <=> 3-Hydroxybutyryl-CoA in the cytosol. 3-Hydroxybutyryl-CoA-hydratase (EC 4.2.1.55), encoded by CP001726_1_1822 or CP001726_1_3094. KEGG R03027; MetaNetX MNXR107898.
- NADP + (R)-3-Hydroxyacyl-CoA <=> H+ + NADPH + 3-Oxoacyl-CoA in the cytosol. (3R)-3-Hydroxyacyl-CoA:NADP+ oxidoreductase (EC 1.1.1.36), no gene assigned. KEGG R01779; MetaNetX MNXR107165.
- NAD + M_3_Hydroxybutyryl_CoA <=> 2 H+ + NADH + Acetoacetyl-CoA in the cytosol. 3_Hydroxybutyryl_CoA_reductase (EC 1.1.1.36), encoded by CP001726_1_1983.
- H+ + NADPH + Acetoacetyl-CoA => NADP + (R)-3-Hydroxybutanoyl-CoA in the cytosol. (R)-3-Hydroxybutanoyl-CoA:NADP+ oxidoreductase (EC 1.1.1.36), encoded by CP001726_1_1983. KEGG R01977; MetaNetX MNXR107256.
- 2 H+ + NADPH + Acetoacetyl-CoA => NADP + 3-Hydroxybutanoyl-CoA in the cytosol. (S)-3-Hydroxybutanoyl-CoA:NADP+ oxidoreductase (EC 1.1.1.36), encoded by CP001726_1_1983. KEGG R05576; MetaNetX MNXR109694.
- H+ + NADPH + 3-Oxodecanoyl-CoA <=> NADP + (R)-Hydroxydecanoyl-CoA in the cytosol. (3R)-3-Hydroxyacyl-CoA:NADP+ oxidoreductase (EC 1.1.1.36), encoded by CP001726_1_1983.
- H+ + NADPH + 3-Oxododecanoyl-CoA <=> NADP + (R)-3-Hydroxydodecanoyl-CoA in the cytosol. (R)-Hydroxyacyl-CoA:NADP oxidoreductase (EC 1.1.1.36), encoded by CP001726_1_1983.
- H+ + NADPH + 3-Oxotetradecanoyl-CoA <=> NADP + (R)-3-hydroxytetradecanoyl-coa in the cytosol. (3R)-3-Hydroxyacyl-CoA:NADP+ oxidoreductase (EC 1.1.1.36), encoded by CP001726_1_1983.
- H+ + NADPH + 3-Oxohexanoyl-CoA <=> NADP + (R)-Hydroxyhexanoyl-CoA in the cytosol. (3R)-3-Hydroxyacyl-CoA:NADP+ oxidoreductase (EC 1.1.1.36), encoded by CP001726_1_1983.
- H+ + NADPH + 3-Oxooctanoyl-CoA <=> NADP + (R)-Hydroxyoctanoyl-CoA in the cytosol. (3R)-3-Hydroxyacyl-CoA:NADP+ oxidoreductase (EC 1.1.1.36), encoded by CP001726_1_1983.

Genes: CP001726_1_1983, CP001726_1_3094, CP001726_1_1822